Gut microbiome atlas model msp_1182: Reactions with no subsystem (part 2 of 3)
Organism: Verrucomicrobia bacterium CIM:MAG 792 1 (metagenomic species pangenome msp_1182)
466 reactions.

- H2O + NAD + CoA + 4-Coumaroyl-CoA <-> NADH + Acetyl-CoA + H+ + 4-hydroxybenoyl-CoA in the cytosol. 4-hydroxybenzoyl-CoA formation, no gene assigned.
- 54.613 H2O + 59.98 ATP + 0.001787 NAD + 4.5e-05 NADH + 0.000335 NADPH + 0.000112 NADP + 0.000168 CoA + 0.01128 NH3 + 0.000223 FAD + 0.000223 Pyridoxal phosphate + 0.000223 S-Adenosyl-L-methionine + 0.000279 Acetyl-CoA + 0.2557 L-Glutamate + 0.000223 Heme + 0.003008 Mn2+ + 0.5953 Glycine + 0.003008 Zn2+ + 0.4991 L-Alanine + 0.2091 GTP + 0.3334 L-Lysine + 0.2342 L-Aspartate + 0.000223 GSH + 0.00376 Sulfate + 0.2874 L-Arginine + 0.1298 CTP + 0.2557 L-Glutamine + 0.2097 L-Serine + 0.000223 TPP + 0.003008 Cu2+ + 0.1493 L-Methionine + 0.1401 UTP + 0.004512 Ca2+ + 0.05523 L-Tryptophan + 0.18 L-Phenylalanine + 0.134 L-Tyrosine + 3.1e-05 Malonyl-CoA + 9.8e-05 Succinyl-CoA + 0.08899 L-Cysteine + 0.000223 Tetrahydrofolate + 0.004512 Cl- + 0.4378 L-Leucine + 0.02481 dATP + 0.03327 Putrescine + 0.0921 L-Histidine + 0.000223 5-10-Methylenetetrahydrofolate + 0.2148 L-Proline + 0.2342 L-Asparagine + 0.003008 Co2+ + 0.4119 L-Valine + 0.2465 L-Threonine + 0.000223 10-Formyltetrahydrofolate + 0.000223 Chorismate + 0.000223 Riboflavin + 0.02561 dGTP + 0.007519 Mg + 0.006744 Spermidine + 0.2823 L-Isoleucine + 0.000223 5-Methyltetrahydrofolate + 0.02561 dCTP + 0.02481 TTP + 0.000223 Siroheme + 5.5e-05 Bactoprenyl diphosphate + 0.006767 Fe2+ + 0.006767 fe3 + 0.001345 two linked disacharide tripeptide murein units (uncrosslinked, middle of chain) + 0.000605 two disacharide linked murein units, tripeptide crosslinked tetrapeptide (A2pm->D-ala) (middle of chain) + 0.005381 two linked disacharide tetrapeptide murein units (uncrosslinked, middle of chain) + 0.005448 two disacharide linked murein units, tetrapeptide corsslinked tetrapeptide (A2pm->D-ala) (middle of chain) + 0.000673 three disacharide linked murein units (tetrapeptide crosslinked tetrapeptide (A2pm->D-ala) & tetrapeptide corsslinked tetrapeptide (A2pm->D-ala)) (middle of chain) -> 59.81 ADP + 58.8062 Phosphate + 0.7498 PPi + 59.81 H+ + Biomass in the cytosol. Biomass_Bacteria, no gene assigned.
- H2O + 4-hydroxybenoyl-CoA <-> CoA + H+ + 4-Hydroxybenzoate in the cytosol. 4-hydroxybenzoate formation, no gene assigned.
- NAD + 4-Hydroxy-benzylalcohol <-> NADH + H+ + p-Hydroxybenzaldehyde in the cytosol. 4-hydroxy-benzyl-alcohol dehydrogenase, no gene assigned.
- 2 L-Glutamate + Oxidizedferredoxin <-> 2-Oxoglutarate + L-Glutamine + 2 H+ + Reducedferredoxin in the cytosol. L-Glutamate:ferredoxin oxidoreductase (transaminating) (EC 1.4.7.1), no gene assigned.
- 2-Oxoglutarate + 4-Hydroxy-L-glutamate <-> L-Glutamate + 4-Hydroxy-2-oxoglutarate in the cytosol. 4-Hydroxy-L-glutamate:2-oxoglutarate aminotransferase (EC 2.6.1.23, 2.6.1.1), no gene assigned.
- ATP + L-Glutamate + 10-Formyltetrahydrofolate -> ADP + Phosphate + H+ + 10-Formyl-THF-L-glutamate in the cytosol. 10-Formyltetrahydrofolate:L-glutamate ligase (ADP-forming) (EC 6.3.2.12, 6.3.2.17), no gene assigned.
- ATP + L-Glutamate + 10-Formyl-THF-L-glutamate -> ADP + Phosphate + H+ + 10-Formyl-THF-polyglutamate in the cytosol. 10-Formyltetrahydrofolyl L-glutamate:L-glutamate gamma-ligase (EC 6.3.2.17), no gene assigned.
- NADPH + CO2 + 2-Oxoglutarate -> NADP + 2 H+ + Oxalosuccinate in the cytosol. Oxalosuccinate:NADP+ oxidoreductase (decarboxylating) (EC 1.1.1.42), no gene assigned.
- NADH + 2-Oxoglutarate + H+ -> NAD + 2-Hydroxyglutarate in the cytosol. rxn11732 (EC 1.1.1.95), no gene assigned.
- NADP + H+ + Reducedferredoxin <-> NADPH + Oxidizedferredoxin in the cytosol. Ferredoxin:NADP+ oxidoreductase (EC 1.18.1.2), no gene assigned.
- CoA + 2-Oxobutyrate + Oxidizedferredoxin <-> CO2 + H+ + Propionyl-CoA + Reducedferredoxin in the cytosol. 2-oxobutanoate:ferredoxin 2-oxidoreductase (CoA-propionylating) (EC 1.2.7.1, 1.2.7.2), no gene assigned.
- CO2 + H+ + S-2-(Indol-3-yl)acetyl-CoA + Reducedferredoxin -> CoA + Indolepyruvate + Oxidizedferredoxin in the cytosol. 3-(indol-3-yl)pyruvate:ferredoxin oxidoreductase (EC 1.2.7.8), no gene assigned.
- Pyruvate + H+ + Protein N-pros-phosphohistidine -> Phosphoenolpyruvate + Protein histidine in the cytosol. Phosphoenolpyruvate:protein-L-histidine N-pros-phosphotransferase (EC 2.7.3.9), no gene assigned.
- UDP + Phosphoenolpyruvate -> Pyruvate + UTP in the cytosol. UTP:pyruvate O2-phosphotransferase (EC 2.7.1.40), no gene assigned.
- CoA + Pyruvate + FMN + H+ -> CO2 + Acetyl-CoA + FMNH2 in the cytosol. PDH2 (EC 1.2.7.1), no gene assigned.
- 5-10-Methylenetetrahydrofolate + dUMP + FMNH2 <-> FMN + Tetrahydrofolate + dTMP in the cytosol. TMDSf (EC 2.1.1.45), no gene assigned.
- Tetrahydrofolate + S-aminomethyldihydrolipoamide <-> NH3 + 5-10-Methylenetetrahydrofolate + Dihydrolipoamide in the cytosol. glycine-cleavage system (lipoamide) irreversible, mitochondrial (EC 2.1.2.10), no gene assigned.
- 5-10-Methylenetetrahydrofolate + FADH2 <-> FAD + 5-Methyltetrahydrofolate in the cytosol. 5-Methyltetrahyfrofolate:(acceptor) oxidoreductase (EC 1.5.1.20, 1.7.99.5), no gene assigned.
- 4-oxalcitromalate <-> Pyruvate + Oxaloacetate in the cytosol. 4-oxalcitromalate aldolase (EC 4.1.3.17), no gene assigned.
- H2O + Pyruvate + Glyceraldehyde3-phosphate -> Phosphate + CO2 + 1-Deoxy-D-xylulose in the cytosol. Hypothetical enzyme, no gene assigned.
- L-Tyrosine + L-Cysteine + 1-Deoxy-D-xylulose -> H2O + CO2 + NH3 + Pyruvate + 2 H+ + 4-Methyl-5--2-hydroxyethyl-thiazole + 4-Hydroxy-benzylalcohol in the cytosol. thiazole synthesis from xylulose, no gene assigned.
- Pyruvate + dCTP <-> Phosphoenolpyruvate + dCDP in the cytosol. rxn90004 (EC 2.7.1.40), no gene assigned.
- Phosphoenolpyruvate + IDP -> Pyruvate + ITP in the cytosol. ITP:pyruvate O2-phosphotransferase (EC 2.7.1.40), no gene assigned.
- Pyruvate + TTP <-> Phosphoenolpyruvate + dTDP in the cytosol. rxn90005 (EC 2.7.1.40), no gene assigned.
- ITP + D-fructose-6-phosphate -> IDP + D-fructose-1,6-bisphosphate in the cytosol. ITP:D-fructose-6-phosphate 1-phosphotransferase (EC 2.7.1.11), no gene assigned.
- AMP + ITP <-> ADP + IDP in the cytosol. adentylate kinase (ITP) (EC 2.7.4.3), no gene assigned.
- ITP + Sedoheptulose7-phosphate -> IDP + Sedoheptulose 1,7-bisphosphate in the cytosol. ITP:Sedoheptulose 7-phosphate 1-phosphotransferase (EC 2.7.1.11), no gene assigned.
- UTP + D-fructose-6-phosphate -> UDP + D-fructose-1,6-bisphosphate in the cytosol. UTP:D-fructose-6-phosphate 1-phosphotransferase (EC 2.7.1.11), no gene assigned.
- UTP + Sedoheptulose7-phosphate -> UDP + Sedoheptulose 1,7-bisphosphate in the cytosol. UTP:Sedoheptulose 7-phosphate 1-phosphotransferase (EC 2.7.1.11), no gene assigned.
- UTP + N-Acetyl-D-glucosamine1-phosphate <-> PPi + UDP-N-acetyl-D-galactosamine in the cytosol. UDP-N-acetylglucosamine diphosphorylase (EC 2.7.7.23), no gene assigned.
- 2-Oxobutyrate + 2-Hydroxyethyl-ThPP -> TPP + 2-Aceto-2-hydroxybutanoate in the cytosol. (S)-2-Aceto-2-hydroxybutanoate pyruvate-lyase (carboxylating) (EC 2.2.1.6), no gene assigned.
- TPP + D-Xylulose5-phosphate <-> Glyceraldehyde3-phosphate + 2-(1,2-Dihydroxyethyl)-TPP in the cytosol. D-xylulose-5-phosphate:thiamin diphosphate (EC 2.2.1.1, 2.2.1.3), no gene assigned.
- TPP + Sedoheptulose7-phosphate <-> ribose-5-phosphate + 2-(1,2-Dihydroxyethyl)-TPP in the cytosol. D-Sedoheptulose-7-phosphate:thiamin diphosphate (EC 2.2.1.1), no gene assigned.
- CTP + Sedoheptulose7-phosphate -> CDP + Sedoheptulose 1,7-bisphosphate in the cytosol. CTP:Sedoheptulose 7-phosphate 1-phosphotransferase (EC 2.7.1.11), no gene assigned.
- CTP + flavodoxin (reduced) <-> H2O + dCTP + flavodoxin (oxidized) in the cytosol. ribonucleoside-triphosphate reductase (CTP) (flavodoxin), no gene assigned.
- NADPH + H+ + flavodoxin (oxidized) <-> NADP + flavodoxin (reduced) in the cytosol. flavodoxin reductase (NADPH) (EC 1.18.1.2), no gene assigned.
- ATP + flavodoxin (reduced) <-> H2O + dATP + flavodoxin (oxidized) in the cytosol. ribonucleoside-triphosphate reductase (ATP) (flavodoxin), no gene assigned.
- H+ + dATP + 3-Phosphoglycerate <-> dADP + 1,3-Bisphospho-D-glycerate in the cytosol. rxn90003 (EC 2.7.2.3), no gene assigned.
- H2O + 1,3-Bisphospho-D-glycerate -> Phosphate + 2 H+ + 3-Phosphoglycerate in the cytosol. 3-Phospho-D-glyceroyl phosphate phosphohydrolase (EC 3.6.1.7), no gene assigned.
- H+ + 3-Phosphoglycerate + dGTP <-> 1,3-Bisphospho-D-glycerate + dGDP in the cytosol. rxn90002 (EC 2.7.2.3), no gene assigned.
- CTP + Mevalonic acid -> CDP + 5-phosphomevalonate in the cytosol. mevalonate kinase (ctp) (EC 2.7.1.36), no gene assigned.
- CTP + L-Cysteine + 4-phosphopantothenate -> Phosphate + H+ + CDP + (R)-4'-Phosphopantothenoyl-L-cysteine in the cytosol. phosphopantothenate-cysteine ligase (EC 6.3.2.5), no gene assigned.
- D-glucose-6-phosphate <-> D-fructose-6-phosphate in the cytosol. D-Glucose-6-phosphate ketol-isomerase (EC 5.3.1.9), no gene assigned.
- D-mannose-6-phosphate <-> D-fructose-6-phosphate in the cytosol. D-Mannose-6-phosphate ketol-isomerase (EC 5.3.1.8), no gene assigned.
- H2O + Glycerophosphodiester -> Alcohol + Glycerol-3-phosphate in the cytosol. Glycerophosphodiester glycerophosphohydrolase (EC 3.1.4.46), no gene assigned.
- H2O + Alcohol + R-S-S-R -> 2 RSH + ROOH in the cytosol. thiol-containing-reductant:hydroperoxide oxidoreductase (EC 1.11.1.15), no gene assigned.
- 2 RSH + ROOH <-> H2O + ROH + R-S-S-R in the cytosol. thiol-containing-reductant:hydroperoxide oxidoreductase (EC 1.11.1.15), no gene assigned.
- H2O + Glycerone-phosphate -> Phosphate + H+ + Glycerone in the cytosol. Glycerone phosphate phosphohydrolase (alkaline optimum) (EC 3.1.3.1), no gene assigned.
- 2 S + Dethiobiotin -> BIOT + H2S in the cytosol. Dethiobiotin:sulfur sulfurtransferase (EC 2.8.1.6), no gene assigned.
- ATP + H+ + BIOT + Apo-[acetyl-CoA carboxylase] -> PPi + AMP + Holo-[acetyl-CoA carboxylase] in the cytosol. Biotin:apo-[acetyl-CoA:carbondioxide ligase (ADP-forming)] ligase (EC 6.3.4.15), no gene assigned.
- H2O + sn-glycero-3-Phospho-1-inositol -> Glycerol-3-phosphate + L-Inositol in the cytosol. sn-Glycero-3-phospho-1-inositol glycerophosphohydrolase (EC 3.1.4.44, 3.1.4.46), no gene assigned.
- H2O + Arylsulfate -> Sulfate + H+ + Phenol in the cytosol. Phenol sulfate sulfohydrolase (EC 3.1.6.1), no gene assigned.
- H2O + S-Ribosylhomocysteine -> D-Ribose + Homocysteine in the cytosol. S-(5-deoxy-D-ribos-5-yl)-L-homocysteine homocysteine-lyase (EC 4.4.1.21), no gene assigned.
- Citrate <-> Isocitrate in the cytosol. citrate hydro-lyase (EC 4.2.1.3), no gene assigned.
- H2O + Lactose-6-phosphate -> Phosphate + H+ + LACT in the cytosol. Lactose 6-phosphate galactohydrolase (EC 3.2.1.23), no gene assigned.
- H2O + LACT -> D-Glucose + Galactose in the cytosol. Lactose galactohydrolase (EC 3.2.1.108, 3.2.1.23), no gene assigned.
- Maltose + Maltohexaose <-> D-Glucose + Maltoheptaose in the cytosol. Amylomaltase (maltohexaose) (EC 2.4.1.25), no gene assigned.
- ATP + D-Glucose -> ADP + beta-D-Glucose 6-phosphate in the cytosol. Glucokinase (EC 2.7.1.2), no gene assigned.
- H2O + alpha-Methyl-D-glucoside <-> D-Glucose + Methanol in the cytosol. beta-glucosidase (methyl-alpha-D-glucoside) (EC 3.2.1.21), no gene assigned.
- H2O + beta-Methylglucoside <-> D-Glucose + Methanol in the cytosol. beta-glucosidase (EC 3.2.1.21), no gene assigned.
- beta D-Galactose <-> Galactose in the cytosol. aldose-1-epimerase (EC 5.1.3.3), no gene assigned.
- H2O + N-Acetyl-O-acetylneuraminate -> Acetate + H+ + Neu5Ac in the cytosol. N-Acyl-O-acetylneuraminate O-acetylesterase (EC 3.1.1.53), no gene assigned.
- H2O + Pyrimidine 5'-nucleotide -> 3 H+ + ribose-5-phosphate + Pyrimidine in the cytosol. Pyrimidine-5'-nucleotide phosphoribo(deoxyribo)hydrolase (EC 3.2.2.10), no gene assigned.
- Phosphate + N-D-Ribosylpyrimidine <-> Pyrimidine + Ribose 1-phosphate in the cytosol. Pyrimidine-nucleoside:orthophosphate alpha-D-ribosyltransferase (EC 2.4.2.2), no gene assigned.
- Phosphate + H+ + Nebularine <-> Purine + Ribose 1-phosphate in the cytosol. Purine nucleoside:orthophosphate ribosyltransferase (EC 2.4.2.1), no gene assigned.
- H2O + L-Arabinono-1,5-lactone -> H+ + L-Arabinonate in the cytosol. L-Arabinono-1,5-lactone lactonohydrolase (EC 3.1.1.17), no gene assigned.
- H2O + 3-Lysolecithin -> Carboxylic acid + H+ + Glycerophosphocholine in the cytosol. 2-Acyl-sn-glycero-3-phosphocholine acylhydrolase (EC 3.1.1.5), no gene assigned.
- H2O + Oleate -> (R)-10-Hydroxystearate in the cytosol. (R)-10-Hydroxystearate 10-hydro-lyase (EC 4.2.1.53), no gene assigned.
- H2O + D-O-Phosphoserine -> Phosphate + H+ + D-Serine in the cytosol. D-O-Phosphoserine phosphohydrolase (EC 3.1.3.3), no gene assigned.
- dTDPglucose <-> dTDP-galactose in the cytosol. dTDPglucose 4-epimerase (EC 5.1.3.2), no gene assigned.
- 2-Oxo-3-hydroxyisovalerate -> ALCTT in the cytosol. 2-Acetolactate methylmutase (EC 5.4.99.3, 1.1.1.86), no gene assigned.
- H2O + L-methylmalonyl-CoA -> CoA + H+ + Methylmalonate in the cytosol. rxn02425, no gene assigned.
- 4 NADPH + 2 H+ + Selenite -> 3 H2O + 4 NADP + Selenide in the cytosol. Hydrogen selenide:NADP+ oxidoreductase (EC 1.8.1.2), no gene assigned.
- H2O + Galactosylglycerol -> Glycerol + Galactose in the cytosol. Galactosylglycerol galactohydrolase (EC 3.2.1.23), no gene assigned.
- H2O + Digalactosylceramide -> Galactose + Cerebroside in the cytosol. Digalactosylceramide galactohydrolase (EC 3.2.1.22), no gene assigned.
- H2O + N-Acetylmuramoyl-Ala <-> L-Alanine + N-Acetyl-D-muramoate in the cytosol. N-Acetylmuramoyl-Ala amidohydrolase (EC 3.5.1.28), no gene assigned.
- H2O + N-Acetylmuramoyl-Ala <-> L-Alanine + N-Acetylmuramate in the cytosol. N-Acetylmuramoyl-Ala amidohydrolase (EC 3.5.1.28), no gene assigned.
- H2O + Globoside -> N-Acetyl-D-chondrosamine + Trihexosylceramide in the cytosol. Trihexosylceramide N-acetylhexosaminohydrolase (EC 3.2.1.52), no gene assigned.
- 3-Phospho-D-erythronate <-> H2O + Phosphoenol-4-deoxy-3-tetrulosonate in the cytosol. 3-Phospho-D-erythronate hydro-lyase (EC 4.2.1.11), no gene assigned.
- NADP + Phosphate + L-Glutamate1-semialdehyde <-> NADPH + L-Glutamyl 1-phosphate in the cytosol. (S)-4-Amino-5-oxopentanoate:NADP+ 5-oxidoreductase (EC 1.2.1.41), no gene assigned.
- H2O + 1-Alkenylglycerophosphocholine -> H+ + Glycerophosphocholine + Alkenate in the cytosol. 1-(1-Alkenyl)-sn-glycero-3-phosphocholine acylhydrolase (EC 3.1.1.5), no gene assigned.
- H2O + ATP + Selenomethionine <-> Phosphate + PPi + Se-Adenosylselenomethionine in the cytosol. ATP:L-methione S-adenosyltransferase (EC 2.5.1.6), no gene assigned.
- NADPH + H+ + GDP-4-oxo-L-rhamnose -> NADP + GDP-L-rhamnose in the cytosol. dTDP-6-deoxy-L-mannose:NADP+ 4-oxidoreductase (EC 1.1.1.133), no gene assigned.
- NAD + 5beta-Cholestane-3alpha,7alpha,26-triol <-> NADH + H+ + 3alpha,7alpha-Dihydroxy-5beta-cholestan-26-al in the cytosol. rxn03282 (EC 1.1.1.1), no gene assigned.
- H2O + Se-Adenosylselenohomocysteine <-> Adenosine + Selenohomocysteine in the cytosol. Se-Adenosylselenohomocysteine hydrolase (EC 3.3.1.1), no gene assigned.
- 2 H2O + 4 H+ + Bilirubin-bisglucuronoside -> 2 Glucuronate + D-Urobilinogen in the cytosol. Bilirubin beta-diglucuronide glucuronosohydrolase (EC 3.2.1.31), no gene assigned.
- 2 H2O + 6 H+ + Bilirubin-bisglucuronoside + Donor <-> 2 Glucuronate + D-Urobilinogen + Oxidized donor in the cytosol. Bilirubin beta-diglucuronide glucuronosohydrolase (EC 1.-.-.-, 3.2.1.31), no gene assigned.
- ATP + NH3 + Undecaprenyl-diphospho-N-acetylmuramoyl--N-acetylglucosamine-L-ala-D-glu-meso-2-6-diaminopimeloyl-D-ala-D-ala -> ADP + Phosphate + H+ + Undecaprenyl-diphospho-N-acetylmuramoyl-(N-acetylglucosamine)-L-alanyl-D-glutaminyl-meso-2,6-diaminopimeloyl-D-alanyl-D-alanine in the cytosol. Undecaprenyl-diphospho-N-acetylmuramoyl-(N-acetylglucosamine)- (EC 6.3.1.2), no gene assigned.
- H2O + GA1 -> Galactose + GA2 in the cytosol. Gal-beta1->3GalNAc-beta1->4Gal-beta1->4Glc-beta1->1'Cer (EC 3.2.1.23), no gene assigned.
- H2O + GA2 -> N-Acetyl-D-chondrosamine + LacCer in the cytosol. beta-D-Galactosyl-1,4-beta-D-glucosylceramide (EC 3.2.1.52), no gene assigned.
- H2O + GQ1 -> Neu5Ac + GT1b in the cytosol. Acylneuraminyl hydrolase (EC 3.2.1.18), no gene assigned.
- H2O + GT1b -> Neu5Ac + GD1b in the cytosol. rxn03467 (EC 3.2.1.18), no gene assigned.
- trans-3-Chloro-2-propene-1-ol -> 2 H+ + 3-Chloroallyl aldehyde in the cytosol. rxn03548 (EC 1.1.1.1), no gene assigned.
- cis-3-Chloro-2-propene-1-ol -> 2 H+ + 3-Chloroallyl aldehyde in the cytosol. rxn03549 (EC 1.1.1.1), no gene assigned.
- Isopentenyldiphosphate + all-trans-Hexaprenyl diphosphate -> PPi + all-trans-Heptaprenyl diphosphate in the cytosol. trans-hexaprenyltranstransferase (EC 2.5.1.30), no gene assigned.
- Undecaprenylphosphate + UDP-N-acetylmuramoyl-L-alanyl-D-glutamyl-L-lysyl-D-alanyl-D-alanine <-> UMP + N-acetylmuramoyl-L-alanyl-D-glutamyl-L-lysyl-D-alanyl-D-alanine-diphosphoundecaprenol in the cytosol. UDPMurAc(oyl-L-Ala-D-gamma-Glu-L-Lys-D-Ala-D-Ala):undecaprenyl- (EC 2.7.8.13), no gene assigned.
- UDP-N-acetylglucosamine + N-acetylmuramoyl-L-alanyl-D-glutamyl-L-lysyl-D-alanyl-D-alanine-diphosphoundecaprenol <-> UDP + Undecaprenyl-diphospho-N-acetylmuramoyl-(N-acetylglucosamine)-L-alanyl-D-glutamyl-L-lysyl-D-alanyl-D-alanine in the cytosol. UDP-N-acetylglucosamine-N-acetylmuramyl-(pentapeptide)pyrophosphoryl-undecaprenol N-acetylglucosamine transferase (EC 2.4.1.227), no gene assigned.
- ATP + NH3 + Undecaprenyl-diphospho-N-acetylmuramoyl-(N-acetylglucosamine)-L-alanyl-D-glutamyl-L-lysyl-D-alanyl-D-alanine -> ADP + Phosphate + H+ + Undecaprenyl-diphospho-N-acetylmuramoyl-(N-acetylglucosamine)-L-alanyl-D-glutaminyl-L-lysyl-D-alanyl-D-alanine in the cytosol. Undecaprenyl-diphospho-N-acetylmuramoyl-(N-acetylglucosamine)- (EC 6.3.1.2), no gene assigned.
- H2O + O2 + Sarcosine -> H2O2 + Glyoxalate + Methanamine in the cytosol. sarcosine:oxygen oxidoreductase (deaminating) (EC 1.4.3.19), no gene assigned.
- H2O + O2 + N-Ethylglycine -> H2O2 + Glyoxalate + Ethylamine in the cytosol. N-ethylglycine:oxygen oxidoreductase (deaminating) (EC 1.4.3.19), no gene assigned.
- NADPH + H+ + GDP-4-keto-6-L-deoxygalactose -> NADP + GDP-L-fucose in the cytosol. rxn04866 (EC 1.1.1.271), no gene assigned.
- GDP-L-fucose + beta-D-Galactosyl-R <-> GDP + alpha-L-Fucosyl-1,2-beta-D-galactosyl-R in the cytosol. GDP-L-fucose:beta-D-galactosyl-R 2-fucosyltransferase (EC 2.4.1.69), no gene assigned.
- NADH + H+ + L-Sorbose -> NAD + L-Iditol in the cytosol. L-iditol:NAD+ 2-oxidoreductase (EC 1.1.1.14), no gene assigned.
- NADPH + H+ + CoA-disulfide -> NADP + 2 CoA in the cytosol. CoA:NADP+ oxidoreductase (EC 1.8.1.14), no gene assigned.
- Isopentenyldiphosphate + all trans Decaprenyl diphosphate -> PPi + Bactoprenyl diphosphate in the cytosol. di-trans,poly-cis-decaprenyl-diphosphate:isopentenyl-diphosphate (EC 2.5.1.31), no gene assigned.
- Undecaprenyl-diphospho-N-acetylmuramoyl--N-acetylglucosamine-L-ala-D-glu-meso-2-6-diaminopimeloyl-D-ala-D-ala + two linked disacharide pentapeptide murein units (uncrosslinked, middle of chain) <-> Bactoprenyl diphosphate + three linked disacharide pentapeptide murein units (uncrosslinked, middle of chain) in the cytosol. murein polymerizing transglycosylase 2 (three linked units), no gene assigned.
- three linked disacharide pentapeptide murein units (uncrosslinked, middle of chain) <-> 2 D-Alanine + three disacharide linked murein units (pentapeptide crosslinked tetrapeptide (A2pm->D-ala) tetrapeptide corsslinked tetrapeptide (A2pm->D-ala)) (middle of chain) in the cytosol. murein crosslinking transpeptidase 1A:(A2pm->D-ala) (periplasm), no gene assigned.
- H2O + O2 + D-Alanine -> NH3 + Pyruvate + H2O2 in the cytosol. D-alanine:oxygen oxidoreductase (deaminating) (EC 1.4.3.3, 1.4.3.19), no gene assigned.
- H2O + two disacharide linked murein units, pentapeptide crosslinked tetrapeptide (A2pm->D-ala) (middle of chain) <-> D-Alanine + two disacharide linked murein units, tetrapeptide corsslinked tetrapeptide (A2pm->D-ala) (middle of chain) in the cytosol. murein D,D-carboxypeptidase (murein5px4p) (periplasm) (EC 3.4.16.4), no gene assigned.
- H2O + three disacharide linked murein units (pentapeptide crosslinked tetrapeptide (A2pm->D-ala) tetrapeptide corsslinked tetrapeptide (A2pm->D-ala)) (middle of chain) <-> D-Alanine + three disacharide linked murein units (tetrapeptide crosslinked tetrapeptide (A2pm->D-ala) & tetrapeptide corsslinked tetrapeptide (A2pm->D-ala)) (middle of chain) in the cytosol. murein D,D-carboxypeptidase (murein5px4px4p) (periplasm) (EC 3.4.16.4), no gene assigned.
- H2O + two linked disacharide pentapeptide murein units (uncrosslinked, middle of chain) <-> D-Alanine + two linked disacharide pentapeptide and tetrapeptide murein units (uncrosslinked, middle of chain) in the cytosol. murein D,D-carboxypeptidase (murein5p5p) (periplasm) (EC 3.4.16.4), no gene assigned.
- H2O + two linked disacharide pentapeptide and tetrapeptide murein units (uncrosslinked, middle of chain) <-> D-Alanine + two linked disacharide tetrapeptide murein units (uncrosslinked, middle of chain) in the cytosol. murein D,D-carboxypeptidase (murein5p4p) (periplasm) (EC 3.4.16.4), no gene assigned.
- H2O + two linked disacharide pentapeptide and tripeptide murein units (uncrosslinked, middle of chain) <-> D-Alanine + two linked disacharide tetrapeptide and tripeptide murein units (uncrosslinked, middle of chain) in the cytosol. murein D,D-carboxypeptidase (murein5p3p) (periplasm) (EC 3.4.16.4), no gene assigned.
- H2O + two linked disacharide tetrapeptide and tripeptide murein units (uncrosslinked, middle of chain) <-> D-Alanine + two linked disacharide tripeptide murein units (uncrosslinked, middle of chain) in the cytosol. murein L,D-carboxypeptidase (murein4p3p) (periplasm) (EC 3.4.17.13), no gene assigned.
- H2O + two disacharide linked murein units, tripeptide crosslinked tetrapeptide (A2pm->D-ala) (middle of chain) <-> two linked disacharide tetrapeptide and tripeptide murein units (uncrosslinked, middle of chain) in the cytosol. murein D,D-endopeptidase (murein3px4p) (periplasm), no gene assigned.
- H2O + two disacharide linked murein units, pentapeptide crosslinked tetrapeptide (A2pm->D-ala) (middle of chain) <-> two linked disacharide pentapeptide and tetrapeptide murein units (uncrosslinked, middle of chain) in the cytosol. murein D,D-endopeptidase (murein5px4p) (periplasm), no gene assigned.
- 10 NADPH + 14 H+ + 5 Malonyl-CoA + Isobutyryl-CoA -> 4 H2O + 10 NADP + 6 CoA + 5 CO2 + fa1 in the cytosol. KAS1 (EC 2.3.1.41), no gene assigned.
- ATP + CoA + H+ + fa1 -> PPi + AMP + fa1coa in the cytosol. FACOAL140(ISO) (EC 6.2.1.3), no gene assigned.
- ATP + CoA + H+ + fa1 -> PPi + AMP + Iso-C14:0 CoA in the cytosol. fatty-acid--CoA ligase (Iso-C14:0) (EC 6.2.1.3), no gene assigned.
- 12 NADPH + 17 H+ + 6 Malonyl-CoA + Isovaleryl-CoA -> 5 H2O + 12 NADP + 7 CoA + 6 CO2 + fa11 in the cytosol. KAS11 (EC 2.3.1.41), no gene assigned.
- ATP + CoA + H+ + fa11 -> PPi + AMP + fa11coa in the cytosol. FACOAL170(ISO) (EC 6.2.1.3), no gene assigned.
- ATP + CoA + H+ + fa11 -> PPi + AMP + Iso-C17:0 CoA in the cytosol. fatty-acid--CoA ligase (Iso-C17:0) (EC 6.2.1.3), no gene assigned.
- 12 NADPH + 17 H+ + 6 Malonyl-CoA + 2-Methylbutyryl-CoA -> 5 H2O + 12 NADP + 7 CoA + 6 CO2 + fa12 in the cytosol. KAS12 (EC 2.3.1.41), no gene assigned.
- ATP + CoA + H+ + fa12 -> PPi + AMP + fa12coa in the cytosol. FACOAL170(anteiso) (EC 6.2.1.3), no gene assigned.
- ATP + CoA + H+ + fa12 -> PPi + AMP + Anteiso-C17:0 CoA in the cytosol. fatty-acid--CoA ligase (anteiso-C17:0) (EC 6.2.1.3), no gene assigned.
- 10 NADPH + 14 H+ + 5 Malonyl-CoA + Isovaleryl-CoA -> 4 H2O + 10 NADP + 6 CoA + 5 CO2 + fa3 in the cytosol. KAS3 (EC 2.3.1.41), no gene assigned.
- ATP + CoA + H+ + fa3 -> PPi + AMP + fa3coa in the cytosol. FACOAL150(ISO) (EC 6.2.1.3), no gene assigned.
- ATP + CoA + H+ + fa3 -> PPi + AMP + Iso-C15:0 CoA in the cytosol. fatty-acid--CoA ligase (Iso-C15:0) (EC 6.2.1.3), no gene assigned.
- 10 NADPH + 14 H+ + 5 Malonyl-CoA + 2-Methylbutyryl-CoA -> 4 H2O + 10 NADP + 6 CoA + 5 CO2 + fa4 in the cytosol. KAS4 (EC 2.3.1.41), no gene assigned.
- ATP + CoA + H+ + fa4 -> PPi + AMP + fa4coa in the cytosol. FACOAL150(anteiso) (EC 6.2.1.3), no gene assigned.
- ATP + CoA + H+ + fa4 -> PPi + AMP + Anteiso-C15:0 CoA in the cytosol. fatty-acid--CoA ligase (anteiso-C15:0) (EC 6.2.1.3), no gene assigned.
- 12 NADPH + 17 H+ + 6 Malonyl-CoA + Isobutyryl-CoA -> 5 H2O + 12 NADP + 7 CoA + 6 CO2 + fa6 in the cytosol. KAS6 (EC 2.3.1.41), no gene assigned.
- ATP + CoA + H+ + fa6 -> PPi + AMP + fa6coa in the cytosol. FACOAL160(ISO) (EC 6.2.1.3), no gene assigned.
- ATP + CoA + H+ + fa6 -> PPi + AMP + Iso-C16:0 CoA in the cytosol. fatty-acid--CoA ligase (Iso-C16:0) (EC 6.2.1.3), no gene assigned.
- H2O + Acyl phosphate -> Phosphate + Carboxylic acid + 2 H+ in the cytosol. Acyl phosphate phosphohydrolase (EC 3.6.1.7), no gene assigned.
- H2O + 3-Acylpyruvate -> Pyruvate + Carboxylic acid + H+ in the cytosol. 3-Acylpyruvate acylhydrolase (EC 3.7.1.5), no gene assigned.
- NADH + H+ + Ketone -> NAD + Secondary alcohol in the cytosol. Secondary_alcohol:NAD+ oxidoreductase (EC 1.1.1.1), no gene assigned.
- H2O + Phosphate monoester -> Phosphate + Alcohol + H+ in the cytosol. Orthophosphoric-monoester phosphohydrolase (alkaline optimum) (EC 3.1.3.1, 3.1.3.2), no gene assigned.
- 2 S-Adenosyl-L-methionine + S + Dethiobiotin -> 2 L-Methionine + BIOT + 2 5'-Deoxyadenosine in the cytosol. Dethiobiotin:sulfur sulfurtransferase (EC 2.8.1.6), no gene assigned.
- S-Adenosyl-L-methionine + Dihydroflavodoxin + [Formate C-acetyltransferase]-glycine <-> L-Methionine + 5'-Deoxyadenosine + Flavodoxin semiquinone + [Formate C-acetyltransferase]-glycin-2-yl radical in the cytosol. Formate acetyltransferase-glycine (EC 1.97.1.4), no gene assigned.
- H2O + L-Methionine + trdox <-> trdrd + L-Methionine (S)-S-oxide in the cytosol. L-methionine:thioredoxin-disulfide S-oxidoreductase (EC 1.8.4.11, 1.8.4.13), no gene assigned.
- H2S2O3 + O-Acetyl-L-serine + trdrd -> Acetate + Sulfite + L-Cysteine + trdox in the cytosol. cysteine synthase (Thiosulfate) (EC 4.2.99.8, 2.5.1.47, 2.5.1.49), no gene assigned.
- H2O + trdox + Peptide-L-methionine <-> trdrd + Peptide-L-methionine (S)-S-oxide in the cytosol. peptide-L-methionine:thioredoxin-disulfide S-oxidoreductase (EC 1.8.4.11), no gene assigned.
- trdrd + Ribonucleoside diphosphate -> H2O + 2'-Deoxyribonucleoside diphosphate + trdox in the cytosol. 2'-Deoxyribonucleoside diphosphate:oxidized-thioredoxin (EC 1.17.4.1), no gene assigned.
- H2O + trdox + Peptide-L-methionine <-> trdrd + Peptide-L-methionine (R)-S-oxide in the cytosol. peptide-methionine:thioredoxin-disulfide S-oxidoreductase (EC 1.8.4.12), no gene assigned.
- Ribonucleoside triphosphate + trdrd -> H2O + 2'-Deoxyribonucleoside triphosphate + trdox in the cytosol. 2'-Deoxyribonucleoside triphosphate:oxydized-thioredoxin (EC 1.17.4.2), no gene assigned.
- 2 NADH + H+ + L-Histidine -> H2O + 2 NAD + L-Histidinal in the cytosol. L-Histidinal:NAD+ oxidoreductase (EC 1.1.1.23), no gene assigned.
- 2 H2O + Lecithin -> 2 Carboxylic acid + 2 H+ + Glycerophosphocholine in the cytosol. 2-Lysophosphatidylcholine acylhydrolase (EC 3.1.1.5), no gene assigned.
- O2 + (S)-2-Hydroxyacid -> H2O2 + 2-Oxo acid in the cytosol. (S)-2-Hydroxy-acid:oxygen 2-oxidoreductase (EC 1.1.3.15), no gene assigned.
- NADH + NH3 + 2-Oxo acid -> H2O + NAD + alpha-Amino acid in the cytosol. rxn05778 (EC 1.4.1.1, 1.4.1.2, 1.4.1.3, 1.4.1.4, 1.4.1.5, 1.4.1.7, 1.4.1.8, 1.4.1.9, 1.4.1.10, 1.4.1.12, 1.4.1.15, 1.4.1.19, 1.4.1.20), no gene assigned.
- NADPH + NH3 + 2-Oxo acid -> H2O + NADP + alpha-Amino acid in the cytosol. rxn05779 (EC 1.4.1.1, 1.4.1.2, 1.4.1.3, 1.4.1.4, 1.4.1.5, 1.4.1.7, 1.4.1.8, 1.4.1.9, 1.4.1.10, 1.4.1.12, 1.4.1.15, 1.4.1.19, 1.4.1.20), no gene assigned.
- Ornithine + 2-Oxo acid <-> H+ + L-Glutamate5-semialdehyde + L-Amino acid in the cytosol. L-Ornithine:2-oxo-acid aminotransferase (EC 2.6.1.13), no gene assigned.
- NADH + L-Glutamyl 5-phosphate <-> NAD + Phosphate + L-Glutamate5-semialdehyde in the cytosol. glutamate-5-semialdehyde dehydrogenase (EC 1.2.1.41), no gene assigned.
- H2O + Triglyceride -> Carboxylic acid + H+ + 1,2-Diacyl-sn-glycerol in the cytosol. triacylglycerol acylhydrolase (EC 3.1.1.3, 3.1.1.34, 3.1.1.79), no gene assigned.
- H2O + 1,2-Diacyl-sn-glycerol -> Carboxylic acid + H+ + 2-Glyceride in the cytosol. 1,2-Diacyl-sn-glycerol acylhydrolase (EC 3.1.1.3), no gene assigned.
- NADH + H+ + trans-2,3-Dehydroacyl-[acyl-carrier protein] -> NAD + Acyl-[acyl-carrier protein] in the cytosol. acyl-[acyl-carrier-protein]:NAD+ oxidoreductase (EC 1.3.1.9), no gene assigned.
- NADH + H+ + Q -> NAD + QH2 in the cytosol. NADH:ubiquinone oxidoreductase (EC 1.6.5.3), no gene assigned.
- H2O + Protein tyrosine phosphate -> Phosphate + H+ + Protein tyrosine in the cytosol. Protein-tyrosine-phosphate phosphohydrolase (EC 3.1.3.48), no gene assigned.
- S-Adenosyl-L-methionine + DNA adenine -> S-Adenosyl-homocysteine + H+ + DNA 6-methylaminopurine in the cytosol. rxn06285 (EC 2.1.1.72), no gene assigned.
- 2 S-Adenosyl-L-methionine + UroporphyrinogenIII <-> 2 S-Adenosyl-homocysteine + 4 H+ + Sirohydrochlorin in the cytosol. uroporphyrinogen methyltransferase (EC 2.1.1.107), no gene assigned.
- Fe2+ + Sirohydrochlorin <-> 2 H+ + Siroheme in the cytosol. sirohydrochlorin ferrochelatase, no gene assigned.
- H2O + alpha-L-Fucoside -> Alcohol + L-Fucose in the cytosol. alpha-L-fucoside fucohydrolase (EC 3.2.1.51), no gene assigned.